Starch and sucrose metabolism in Helicobacter pylori (strain F30)
Subsystem of Path2Models BMID000000142152, a genome-scale metabolic model of Helicobacter pylori (strain F30). It holds 5 reactions and 4 genes.
The model assigns no subsystems; reactions are grouped by the KEGG pathway of their KEGG reaction, so a group may be only a fragment of its pathway. Arrows are two-way because the pipeline did not curate directions.

1. alpha-D-Glucose 6-phosphate ketol-isomerase (MNXR35757_i), EC 5.3.1.9
   beta-D-fructofuranose 6-phosphate(2-) ⇌ alpha-D-glucose 6-phosphate(2-)  (intracellular)
   Genes: HPF30_0224

2. alpha-D-Glucose 1-phosphate 1,6-phosphomutase (MNXR34277_i), EC 5.4.2.10, 5.4.2.2, 5.4.2.5, 5.4.2.6, 5.4.2.8
   alpha-D-glucose 6-phosphate(2-) ⇌ alpha-D-glucose 1-phosphate(2-)  (intracellular)
   Genes: HPF30_0122

3. UTP:alpha-D-glucose-1-phosphate uridylyltransferase (MNXR37123_i), EC 2.7.7.9
   H(+) + diphosphate(3-) + UDP-D-glucose(2-) ⇌ H(+) + UTP (3-) + alpha-D-glucose 1-phosphate(2-)  (intracellular)
   Genes: HPF30_0682

4. ATP:alpha-D-glucose 6-phosphotransferase (MNXR14890_i), EC 2.7.1.1, 2.7.1.2
   H(+) + alpha-D-glucose 6-phosphate(2-) + ADP ⇌ ATP + alpha-D-glucose  (intracellular)
   Genes: HPF30_0286

5. alpha-D-Glucose 6-phosphate phosphohydrolase (MNXR14892_i), EC 3.1.3.9
   H2O + alpha-D-glucose 6-phosphate(2-) ⇌ phosphate + alpha-D-glucose  (intracellular)
   Genes: HPF30_0286